Pathway: Naphthalene degradation - Rhodococcus opacus B4
KEGG pathway rop00626
Organism: Rhodococcus opacus B4 (Prokaryotes > Bacteria > Actinomycetota > Rhodococcus)
The steps and any description are KEGG's general ones. This genome's genes are matched to them by orthology.
Class: Metabolism > Xenobiotics biodegradation and metabolism

[Reactions]
  1-Hydroxymethylnaphthalene => 1-Naphthaldehyde. 1-Hydroxymethylnaphthalene + NAD+ <=> 1-Naphthaldehyde + NADH + H+ (R06917, EC 1.1.1.1). Catalysed by alcohol dehydrogenase: adh (ROP_33600); S-(hydroxymethyl)glutathione dehydrogenase / alcohol dehydrogenase: ROP_09280, ROP_01120, ROP_pROB02-01230, ROP_30230; alcohol dehydrogenase, propanol-preferring: ROP_46300, adh (ROP_48490), ROP_18670.
  (2-Naphthyl)methanol => 2-Naphthaldehyde. (2-Naphthyl)methanol + NAD+ <=> 2-Naphthaldehyde + NADH + H+ (R06927, EC 1.1.1.1). Catalysed by alcohol dehydrogenase: adh; S-(hydroxymethyl)glutathione dehydrogenase / alcohol dehydrogenase: ROP_09280, ROP_01120, ROP_pROB02-01230, ROP_30230; alcohol dehydrogenase, propanol-preferring: ROP_46300, adh, ROP_18670.
